# Biosynthesis of secondary metabolites - Brevibacillus borstelensis (part 2 of 2)
KEGG pathway bbor01110
Organism: Brevibacillus borstelensis (Prokaryotes > Bacteria > Bacilli > Brevibacillus)
Projected from a reference pathway through KEGG orthologs, so not all of it need apply to this organism.
Only part of this genome's gene assignments is listed here.

Further reactions:
* L-Methionine <=> S-Adenosyl-L-methionine. Orthophosphate + Diphosphate + S-Adenosyl-L-methionine <=> ATP + L-Methionine + H2O (R00177, EC 2.5.1.6). Catalysed by S-adenosylmethionine synthetase: metK (RFB14_02115).
* Chorismate <=> Anthranilate. Chorismate + Ammonia <=> Anthranilate + Pyruvate + H2O (R00985, EC 4.1.3.27). Catalysed by anthranilate synthase component I: trpE (RFB14_14585).
* Chorismate <=> Anthranilate. Chorismate + L-Glutamine <=> Anthranilate + Pyruvate + L-Glutamate (R00986, EC 4.1.3.27). Catalysed by anthranilate synthase component I: trpE.
* Anthranilate <=> N-(5-Phospho-D-ribosyl)anthranilate. N-(5-Phospho-D-ribosyl)anthranilate + Diphosphate <=> Anthranilate + 5-Phospho-alpha-D-ribose 1-diphosphate (R01073, EC 2.4.2.18). Catalysed by anthranilate phosphoribosyltransferase: trpD (RFB14_14580).
* 1-(2-Carboxyphenylamino)-1-deoxy-D-ribulose 5-phosphate <=> Indoleglycerol phosphate. 1-(2-Carboxyphenylamino)-1-deoxy-D-ribulose 5-phosphate <=> Indoleglycerol phosphate + CO2 + H2O (R03508, EC 4.1.1.48). Catalysed by indole-3-glycerol phosphate synthase: trpC (RFB14_14575).
* Indoleglycerol phosphate <=> L-Tryptophan. L-Serine + Indoleglycerol phosphate <=> L-Tryptophan + D-Glyceraldehyde 3-phosphate + H2O (R02722, EC 4.2.1.20). Catalysed by tryptophan synthase alpha chain: trpA; tryptophan synthase beta chain: trpB.
* 3-Methyl-2-oxobutanoic acid <=> 2-Dehydropantoate. 5,10-Methylenetetrahydrofolate + 3-Methyl-2-oxobutanoic acid + H2O <=> Tetrahydrofolate + 2-Dehydropantoate (R01226, EC 2.1.2.11). Catalysed by 3-methyl-2-oxobutanoate hydroxymethyltransferase: panB (RFB14_14440).
* (R)-Pantoate + beta-Alanine <=> Pantothenate. ATP + (R)-Pantoate + beta-Alanine <=> AMP + Diphosphate + Pantothenate (R02473, EC 6.3.2.1). Catalysed by pantoate--beta-alanine ligase: panC (RFB14_14435).
* L-Arogenate <=> L-Phenylalanine. L-Arogenate <=> L-Phenylalanine + H2O + CO2 (R00691, EC 4.2.1.51). Catalysed by prephenate dehydratase: pheA.
* trans,trans-Farnesyl diphosphate <=> di-trans,poly-cis-Undecaprenyl diphosphate. trans,trans-Farnesyl diphosphate + 8 Isopentenyl diphosphate <=> di-trans,poly-cis-Undecaprenyl diphosphate + 8 Diphosphate (R06447, EC 2.5.1.31). Catalysed by undecaprenyl diphosphate synthase: RFB14_11305.
* trans,trans-Farnesyl diphosphate <=> all-trans-Heptaprenyl diphosphate. trans,trans-Farnesyl diphosphate + 4 Isopentenyl diphosphate <=> all-trans-Heptaprenyl diphosphate + 4 Diphosphate (R09247, EC 2.5.1.30). Catalysed by heptaprenyl diphosphate synthase component 1: RFB14_14645; heptaprenyl diphosphate synthase component 2: RFB14_14620.
* Acetyl-CoA <=> Malonyl-CoA. ATP + Acetyl-CoA + HCO3- <=> ADP + Orthophosphate + Malonyl-CoA (R00742, EC 6.4.1.2). Catalysed by acetyl-CoA carboxylase carboxyl transferase subunit alpha: accA (RFB14_19370); acetyl-CoA carboxylase carboxyl transferase subunit beta: accD (RFB14_19375).
* Acetaldehyde <=> Acetate. Acetaldehyde + NADP+ + H2O <=> Acetate + NADPH + H+ (R00711, EC 1.2.1.-). Catalysed by aldehyde dehydrogenase: RFB14_04105.
* Malonyl-CoA <=> Dodecanoyl-[acyl-carrier protein]. Malonyl-CoA + Acetyl-CoA <=> Dodecanoyl-[acyl-carrier protein] (R11671). Catalysed by 3-oxoacyl-[acyl-carrier protein] reductase: RFB14_14315; enoyl-[acyl-carrier protein] reductase I: fabI (RFB14_08335).
* Oxaloacetate <=> Phosphoenolpyruvate. ATP + Oxaloacetate <=> ADP + Phosphoenolpyruvate + CO2 (R00341, EC 4.1.1.49). Catalysed by phosphoenolpyruvate carboxykinase (ATP): pckA (RFB14_04680).
* Pyruvate <=> Phosphoenolpyruvate. ATP + Pyruvate <=> ADP + Phosphoenolpyruvate (R00200, EC 2.7.1.40). Catalysed by pyruvate kinase: pyk (RFB14_19360).
* Pyruvate <=> Acetyl-CoA. Pyruvate + CoA + NAD+ <=> Acetyl-CoA + CO2 + NADH + H+ (R00209, EC 1.2.1.104). Catalysed by pyruvate dehydrogenase E1 component subunit alpha: pdhA (RFB14_11860); dihydrolipoyl dehydrogenase: lpdA; pyruvate dehydrogenase E2 component (dihydrolipoyllysine-residue acetyltransferase): RFB14_11870.
* 4-Coumarate <=> 4-Hydroxystyrene. 4-Coumarate <=> 4-Hydroxystyrene + CO2 (R02952, EC 4.1.1.102). Catalysed by flavin prenyltransferase: RFB14_14630.
* L-Tyrosine <=> 3-(4-Hydroxyphenyl)pyruvate. L-Tyrosine + 2-Oxoglutarate <=> 3-(4-Hydroxyphenyl)pyruvate + L-Glutamate (R00734, EC 2.6.1.9). Catalysed by histidinol-phosphate aminotransferase: hisC.
* Dimethylallyl diphosphate <=> tRNA containing 6-isopentenyladenosine. Dimethylallyl diphosphate + tRNA adenine <=> Diphosphate + tRNA containing 6-isopentenyladenosine (R01122, EC 2.5.1.75). Catalysed by tRNA dimethylallyltransferase: miaA (RFB14_11740).
* Dimethylallyl diphosphate <=> 1-Hydroxy-2-methyl-2-butenyl 4-diphosphate. Dimethylallyl diphosphate + 2 Oxidized ferredoxin + H2O <=> 1-Hydroxy-2-methyl-2-butenyl 4-diphosphate + 2 Reduced ferredoxin + 2 H+ (R08210, EC 1.17.7.4). Catalysed by 4-hydroxy-3-methylbut-2-en-1-yl diphosphate reductase: RFB14_04350.
* Chorismate <=> 3-[(1-Carboxyvinyl)oxy]benzoate. Chorismate <=> 3-[(1-Carboxyvinyl)oxy]benzoate + H2O (R10666, EC 4.2.1.151). Catalysed by chorismate dehydratase: RFB14_14625.
* 3-[(1-Carboxyvinyl)oxy]benzoate <=> 6-Amino-6-deoxyfutalosine. S-Adenosyl-L-methionine + 3-[(1-Carboxyvinyl)oxy]benzoate + H2O <=> 6-Amino-6-deoxyfutalosine + L-Methionine + HCO3- (R10667, EC 2.5.1.120). Catalysed by aminodeoxyfutalosine synthase: mqnE (RFB14_05095).
* Dehypoxanthine futalosine <=> Cyclic dehypoxanthine futalosine. Dehypoxanthine futalosine + S-Adenosyl-L-methionine <=> Cyclic dehypoxanthine futalosine + 5'-Deoxyadenosine + L-Methionine (R08588, EC 1.21.98.1). Catalysed by cyclic dehypoxanthinyl futalosine synthase: mqnC (RFB14_13450).
* L-Valine <=> 3-Methyl-2-oxobutanoic acid. L-Valine + H2O + NAD+ <=> 3-Methyl-2-oxobutanoic acid + Ammonia + NADH + H+ (R01434, EC 1.4.1.9). Catalysed by leucine dehydrogenase: RFB14_15210.
* L-Isoleucine <=> (S)-3-Methyl-2-oxopentanoic acid. L-Isoleucine + NAD+ + H2O <=> (S)-3-Methyl-2-oxopentanoic acid + Ammonia + NADH + H+ (R02196, EC 1.4.1.9). Catalysed by leucine dehydrogenase: RFB14_15210.
* 2-Oxoglutarate <=> Succinyl-CoA. 2-Oxoglutarate + CoA + NAD+ <=> Succinyl-CoA + CO2 + NADH + H+ (R08549, EC 1.2.1.105). Catalysed by dihydrolipoyl dehydrogenase: lpdA.
* L-Glutamate <=> 2-Oxoglutarate. 2 L-Glutamate + NADP+ <=> L-Glutamine + 2-Oxoglutarate + NADPH + H+ (R00114, EC 1.4.1.13). Catalysed by glutamate synthase (NADPH) large chain: RFB14_20915.
* L-Glutamate <=> L-Glutamyl 5-phosphate. ATP + L-Glutamate <=> ADP + L-Glutamyl 5-phosphate (R00239, EC 2.7.2.11). Catalysed by glutamate 5-kinase: proB (RFB14_04405).
* L-Glutamate <=> N-Acetyl-L-glutamate. Acetyl-CoA + L-Glutamate <=> CoA + N-Acetyl-L-glutamate (R00259, EC 2.3.1.1). Catalysed by amino-acid N-acetyltransferase: RFB14_06480.
* N-Acetyl-L-glutamate <=> N-Acetyl-L-glutamate 5-phosphate. ATP + N-Acetyl-L-glutamate <=> ADP + N-Acetyl-L-glutamate 5-phosphate (R02649, EC 2.7.2.8). Catalysed by acetylglutamate kinase: argB (RFB14_02320).
* Uroporphyrinogen I <=> Coproporphyrinogen I. Uroporphyrinogen I <=> Coproporphyrinogen I + 4 CO2 (R04972, EC 4.1.1.37). Catalysed by uroporphyrinogen decarboxylase: hemE.
* Coproporphyrinogen III <=> Coproporphyrin III. Coproporphyrinogen III + 3 Oxygen <=> Coproporphyrin III + 3 Hydrogen peroxide (R04178, EC 1.3.3.15). Catalysed by protoporphyrinogen/coproporphyrinogen III oxidase: hemY.
* Heme <=> Heme O. Heme + H2O + trans,trans-Farnesyl diphosphate <=> Heme O + Diphosphate (R07411, EC 2.5.1.141). Catalysed by heme o synthase: cyoE (RFB14_04010), cyoE (RFB14_24460).
* 3-Phospho-D-glycerate <=> 3-Phosphonooxypyruvate. 3-Phospho-D-glycerate + NAD+ <=> 3-Phosphonooxypyruvate + NADH + H+ (R01513, EC 1.1.1.95). Catalysed by D-3-phosphoglycerate dehydrogenase / 2-oxoglutarate reductase: serA (RFB14_14880).
* L-Serine <=> Pyruvate. L-Serine <=> Pyruvate + Ammonia (R00220, EC 4.3.1.17, 4.3.1.19). Catalysed by L-serine dehydratase: sdaAB (RFB14_10555), sdaAA (RFB14_10560); threonine dehydratase: ilvA (RFB14_21140).
* L-Serine <=> O-Phospho-L-serine. O-Phospho-L-serine + H2O <=> L-Serine + Orthophosphate (R00582, EC 3.1.3.3). Catalysed by phosphoserine phosphatase: RFB14_07180.
* L-Homocysteine <=> L-Methionine. 5-Methyltetrahydrofolate + L-Homocysteine <=> Tetrahydrofolate + L-Methionine (R00946, EC 2.1.1.13). Catalysed by 5-methyltetrahydrofolate--homocysteine methyltransferase: metH (RFB14_15960).
* 2-(2'-Methylthio)ethylmalic acid <=> 3-(2'-Methylthio)ethylmalic acid (R08620, EC 4.2.1.170). Catalysed by 3-isopropylmalate/(R)-2-methylmalate dehydratase large subunit: leuC.
* 2-Phospho-D-glycerate <=> Phosphoenolpyruvate. 2-Phospho-D-glycerate <=> Phosphoenolpyruvate + H2O (R00658, EC 4.2.1.11). Catalysed by enolase 1/2/3: eno (RFB14_02840).
* 2-Phospho-D-glycerate <=> 3-Phospho-D-glycerate (R01518, EC 5.4.2.12). Catalysed by 2,3-bisphosphoglycerate-independent phosphoglycerate mutase: gpmI (RFB14_02835).
* Ammonia <=> L-Glutamine. L-Glutamine + H2O <=> L-Glutamate + Ammonia (R00256, EC 3.5.1.2, 6.3.5.5). Catalysed by glutaminase: glsA (RFB14_15700); carbamoyl-phosphate synthase large subunit: carB; carbamoyl-phosphate synthase small subunit: RFB14_02330, RFB14_10200; phosphoribosylformylglycinamidine synthase subunit PurQ / glutaminase: purQ (RFB14_22755).
* ATP + Glycerol <=> ADP + sn-Glycerol 3-phosphate (R00847, EC 2.7.1.30). Catalysed by glycerol kinase: glpK (RFB14_10290).
* CDP-diacylglycerol <=> Phosphatidylserine. CDP-diacylglycerol + L-Serine <=> CMP + Phosphatidylserine (R01800, EC 2.7.8.8). Catalysed by CDP-diacylglycerol---serine O-phosphatidyltransferase: pssA (RFB14_25555).
* Phosphatidylserine <=> Phosphatidylethanolamine. Phosphatidylserine <=> Phosphatidylethanolamine + CO2 (R02055, EC 4.1.1.65). Catalysed by phosphatidylserine decarboxylase: asd (RFB14_22505).
* 1,2-Diacyl-sn-glycerol <=> Phosphatidate. ATP + 1,2-Diacyl-sn-glycerol <=> ADP + Phosphatidate (R02240, EC 2.7.1.107). Catalysed by diacylglycerol kinase (ATP): RFB14_22440.
* ADP <=> ATP. ATP + NDP <=> ADP + Nucleoside triphosphate (R00331, EC 2.7.4.6). Catalysed by nucleoside-diphosphate kinase: ndk (RFB14_14615).
* N-Acetyl-L-glutamate 5-semialdehyde <=> N-Acetyl-L-glutamate 5-phosphate. N-Acetyl-L-glutamate 5-semialdehyde + Orthophosphate + NADP+ <=> N-Acetyl-L-glutamate 5-phosphate + NADPH + H+ (R03443, EC 1.2.1.38). Catalysed by N-acetyl-gamma-glutamyl-phosphate reductase: argC (RFB14_02315).
* S-Adenosylmethioninamine + Putrescine <=> Spermidine. S-Adenosylmethioninamine + Putrescine <=> 5'-Methylthioadenosine + Spermidine (R01920, EC 2.5.1.16). Catalysed by spermidine synthase: speE (RFB14_01565).
* sn-Glycerol 3-phosphate <=> Glycerone phosphate. sn-Glycerol 3-phosphate + NAD+ <=> Glycerone phosphate + NADH + H+ (R00842, EC 1.1.1.94). Catalysed by glycerol-3-phosphate dehydrogenase (NAD(P)+): RFB14_14730.
* sn-Glycerol 3-phosphate <=> Glycerone phosphate. sn-Glycerol 3-phosphate + NADP+ <=> Glycerone phosphate + NADPH + H+ (R00844, EC 1.1.1.94). Catalysed by glycerol-3-phosphate dehydrogenase (NAD(P)+): RFB14_14730.
* sn-Glycerol 3-phosphate <=> 1-Acyl-sn-glycerol 3-phosphate. Acyl phosphate + sn-Glycerol 3-phosphate <=> 1-Acyl-sn-glycerol 3-phosphate + Orthophosphate (R12241, EC 2.3.1.275). Catalysed by acyl phosphate:glycerol-3-phosphate acyltransferase: plsY (RFB14_12395), plsY (RFB14_14735).
* D-Ribulose 5-phosphate <=> D-Xylulose 5-phosphate (R01529, EC 5.1.3.1). Catalysed by ribulose-phosphate 3-epimerase: rpe (RFB14_10470).
* 2-Polyprenyl-6-methoxy-1,4-benzoquinone <=> 2-Polyprenyl-3-methyl-6-methoxy-1,4-benzoquinone. 2-Polyprenyl-6-methoxy-1,4-benzoquinone + S-Adenosyl-L-methionine <=> 2-Polyprenyl-3-methyl-6-methoxy-1,4-benzoquinone + S-Adenosyl-L-homocysteine (R08774). Catalysed by demethylmenaquinone methyltransferase / 2-methoxy-6-polyprenyl-1,4-benzoquinol methylase: RFB14_14640.
* D-Fructose 6-phosphate <=> D-Fructose 1,6-bisphosphate. ATP + D-Fructose 6-phosphate <=> ADP + D-Fructose 1,6-bisphosphate (R00756, EC 2.7.1.11). Catalysed by 6-phosphofructokinase 1: pfkA (RFB14_19365).
* D-Fructose 1,6-bisphosphate <=> Glycerone phosphate + D-Glyceraldehyde 3-phosphate (R01068, EC 4.1.2.13). Catalysed by fructose-bisphosphate aldolase, class II: fba (RFB14_01670).
* D-Glyceraldehyde 3-phosphate <=> Glycerone phosphate (R01015, EC 5.3.1.1). Catalysed by triosephosphate isomerase (TIM): tpiA (RFB14_02830).
* D-Glyceraldehyde 3-phosphate <=> 3-Phospho-D-glyceroyl phosphate. D-Glyceraldehyde 3-phosphate + Orthophosphate + NAD+ <=> 3-Phospho-D-glyceroyl phosphate + NADH + H+ (R01061, EC 1.2.1.12). Catalysed by glyceraldehyde 3-phosphate dehydrogenase (phosphorylating): gap (RFB14_02820).
* D-Glyceraldehyde 3-phosphate + D-Fructose 6-phosphate <=> D-Erythrose 4-phosphate + D-Xylulose 5-phosphate. D-Fructose 6-phosphate + D-Glyceraldehyde 3-phosphate <=> D-Erythrose 4-phosphate + D-Xylulose 5-phosphate (R01067, EC 2.2.1.1). Catalysed by transketolase: tkt (RFB14_06710).
* D-Glyceraldehyde 3-phosphate + Sedoheptulose 7-phosphate <=> D-Xylulose 5-phosphate + D-Ribose 5-phosphate. Sedoheptulose 7-phosphate + D-Glyceraldehyde 3-phosphate <=> D-Ribose 5-phosphate + D-Xylulose 5-phosphate (R01641, EC 2.2.1.1). Catalysed by transketolase: tkt.
* D-Ribose 5-phosphate <=> D-Ribulose 5-phosphate (R01056, EC 5.3.1.6). Catalysed by ribose 5-phosphate isomerase B: rpiB (RFB14_01755).
* D-Glyceraldehyde 3-phosphate + Sedoheptulose 7-phosphate <=> D-Erythrose 4-phosphate + D-Fructose 6-phosphate. Sedoheptulose 7-phosphate + D-Glyceraldehyde 3-phosphate <=> D-Erythrose 4-phosphate + D-Fructose 6-phosphate (R08575, EC 2.2.1.2). Catalysed by transaldolase: fsa (RFB14_01675).
* D-Fructose 6-phosphate <=> D-Fructose 1,6-bisphosphate. D-Fructose 1,6-bisphosphate + H2O <=> D-Fructose 6-phosphate + Orthophosphate (R00762, EC 3.1.3.11). Catalysed by fructose-1,6-bisphosphatase II: glpX (RFB14_01685), glpX (RFB14_04975).
* 2-Oxoadipate <=> Glutaryl-CoA. 2-Oxoadipate + CoA + NAD+ <=> Glutaryl-CoA + CO2 + NADH + H+ (R01933, EC 1.2.1.-). Catalysed by dihydrolipoyl dehydrogenase: lpdA.
* Indole <=> L-Tryptophan. L-Serine + Indole <=> L-Tryptophan + H2O (R00674, EC 4.2.1.20). Catalysed by tryptophan synthase alpha chain: trpA; tryptophan synthase beta chain: trpB.
* S-Adenosyl-L-methionine <=> S-Adenosylmethioninamine. S-Adenosyl-L-methionine + H+ <=> S-Adenosylmethioninamine + CO2 (R00178, EC 4.1.1.50). Catalysed by S-adenosylmethionine decarboxylase: speD (RFB14_09680), speD (RFB14_22100).
* 2,3,4,5-Tetrahydrodipicolinate <=> N-Acetyl-L-2-amino-6-oxopimelate. 2,3,4,5-Tetrahydrodipicolinate + Acetyl-CoA + H2O <=> N-Acetyl-L-2-amino-6-oxopimelate + CoA (R04364, EC 2.3.1.89). Catalysed by tetrahydrodipicolinate N-acetyltransferase: dapD (RFB14_09580).
* L-Arginine <=> Urea + L-Ornithine. L-Arginine + H2O <=> L-Ornithine + Urea (R00551, EC 3.5.3.1). Catalysed by arginase: rocF (RFB14_25105).
* Urea <=> Urea-1-carboxylate. ATP + Urea + HCO3- <=> ADP + Orthophosphate + Urea-1-carboxylate (R00774, EC 6.3.4.6). Catalysed by urea/guanidine carboxylase: RFB14_13760, RFB14_13785.
* Agmatine <=> Putrescine. Agmatine + H2O <=> Putrescine + Urea (R01157, EC 3.5.3.11). Catalysed by agmatinase: speB (RFB14_01570), speB (RFB14_05785).
* Isocitrate <=> Oxalosuccinate. Isocitrate + NADP+ <=> Oxalosuccinate + NADPH + H+ (R01899, EC 1.1.1.42). Catalysed by isocitrate dehydrogenase: icd (RFB14_19320).
* Oxalosuccinate <=> 2-Oxoglutarate. Oxalosuccinate <=> 2-Oxoglutarate + CO2 (R00268, EC 1.1.1.42). Catalysed by isocitrate dehydrogenase: icd.
* (S)-Malate <=> Fumarate. (S)-Malate <=> Fumarate + H2O (R01082, EC 4.2.1.2). Catalysed by fumarate hydratase, class I: RFB14_16100.
* 6-Phospho-D-gluconate <=> D-Ribulose 5-phosphate. 6-Phospho-D-gluconate + NADP+ <=> D-Ribulose 5-phosphate + CO2 + NADPH + H+ (R01528, EC 1.1.1.44). Catalysed by 6-phosphogluconate dehydrogenase: gnd (RFB14_03255).
* 6-Phospho-D-gluconate <=> D-Ribulose 5-phosphate. 6-Phospho-D-gluconate + NAD+ <=> D-Ribulose 5-phosphate + CO2 + NADH + H+ (R10221, EC 1.1.1.343). Catalysed by 6-phosphogluconate dehydrogenase: gnd.
* D-Glucose 6-phosphate <=> D-Glucose. ATP + D-Glucose <=> ADP + D-Glucose 6-phosphate (R00299, EC 2.7.1.2). Catalysed by glucokinase: RFB14_22445.
* D-Gluconic acid <=> 6-Phospho-D-gluconate. ATP + D-Gluconic acid <=> ADP + 6-Phospho-D-gluconate (R01737, EC 2.7.1.12). Catalysed by gluconokinase: RFB14_03265.
* L-Homoserine <=> O-Succinyl-L-homoserine. Succinyl-CoA + L-Homoserine <=> CoA + O-Succinyl-L-homoserine (R01777, EC 2.3.1.46). Catalysed by homoserine O-succinyltransferase/O-acetyltransferase: metA (RFB14_21850).
* Succinate <=> Succinyl-CoA. ATP + Succinate + CoA <=> ADP + Orthophosphate + Succinyl-CoA (R00405, EC 6.2.1.5). Catalysed by succinyl-CoA synthetase alpha subunit: sucD (RFB14_11060); succinyl-CoA synthetase beta subunit: sucC (RFB14_11055).
* Succinate <=> Fumarate. Quinone + Succinate <=> Hydroquinone + Fumarate (R02164, EC 1.3.5.1). Catalysed by succinate dehydrogenase flavoprotein subunit: sdhA (RFB14_18270); succinate dehydrogenase iron-sulfur subunit: sdhB (RFB14_18265); succinate dehydrogenase cytochrome b subunit: RFB14_18275.
* L-Threonine <=> Glycine. L-Threonine <=> Glycine + Acetaldehyde (R00751, EC 4.1.2.48). Catalysed by threonine aldolase: ltaE (RFB14_11830), ltaE (RFB14_22345).
* L-Threonine <=> 2-Oxobutanoate. L-Threonine <=> 2-Oxobutanoate + Ammonia (R00996, EC 4.3.1.19). Catalysed by threonine dehydratase: ilvA.
* Fe-coproporphyrin III <=> Coproporphyrin III. Fe-coproporphyrin III + 2 H+ <=> Coproporphyrin III + Fe2+ (R11329, EC 4.99.1.9). Catalysed by protoporphyrin/coproporphyrin ferrochelatase: hemH.
* Aminofructose 6-phosphate <=> Iminoerythrose 4-phosphate. Aminofructose 6-phosphate + D-Ribose 5-phosphate <=> Iminoerythrose 4-phosphate + Sedoheptulose 7-phosphate (R06590, EC 2.2.1.1). Catalysed by transketolase: tkt.
* IMP <=> 1-(5'-Phosphoribosyl)-5-formamido-4-imidazolecarboxamide. IMP + H2O <=> 1-(5'-Phosphoribosyl)-5-formamido-4-imidazolecarboxamide (R01127, EC 3.5.4.10). Catalysed by phosphoribosylaminoimidazolecarboxamide formyltransferase / IMP cyclohydrolase: purH (RFB14_22720).
* IMP <=> Xanthosine 5'-phosphate. IMP + NAD+ + H2O <=> Xanthosine 5'-phosphate + NADH + H+ (R01130, EC 1.1.1.205). Catalysed by IMP dehydrogenase: guaB (RFB14_26880).
* Xanthosine 5'-phosphate <=> Xanthine. Xanthosine 5'-phosphate + Diphosphate <=> Xanthine + 5-Phospho-alpha-D-ribose 1-diphosphate (R02142, EC 2.4.2.8). Catalysed by hypoxanthine phosphoribosyltransferase: hpt (RFB14_26025).
* Xanthosine 5'-phosphate <=> Xanthosine. Xanthosine 5'-phosphate + H2O <=> Xanthosine + Orthophosphate (R02719, EC 3.1.3.5). Catalysed by 5'/3'-nucleotidase: surE (RFB14_08255).
* Xanthosine <=> Xanthine. Xanthosine + Orthophosphate <=> Xanthine + alpha-D-Ribose 1-phosphate (R02297, EC 2.4.2.1). Catalysed by purine-nucleoside phosphorylase: RFB14_15100; purine-nucleoside phosphorylase: deoD (RFB14_12990).
* Sulfate <=> Adenylyl sulfate. ATP + Sulfate <=> Diphosphate + Adenylyl sulfate (R00529, EC 2.7.7.4). Catalysed by sulfate adenylyltransferase: sat (RFB14_18570).
* L-Asparagine <=> L-Aspartate. ATP + L-Aspartate + L-Glutamine + H2O <=> AMP + Diphosphate + L-Asparagine + L-Glutamate (R00578, EC 6.3.5.4). Catalysed by asparagine synthase (glutamine-hydrolysing): asnB (RFB14_02895), asnB (RFB14_05695), asnB (RFB14_16050), asnB (RFB14_16925).
* N-Acetylornithine <=> L-Ornithine. N-Acetylornithine + H2O <=> Acetate + L-Ornithine (R00669, EC 3.5.1.16). Catalysed by acetylornithine deacetylase: RFB14_16435.
* Ethanol <=> Acetaldehyde. Ethanol + NAD+ <=> Acetaldehyde + NADH + H+ (R00754, EC 1.1.1.1). Catalysed by S-(hydroxymethyl)glutathione dehydrogenase / alcohol dehydrogenase: RFB14_13290; alcohol dehydrogenase, propanol-preferring: adhP (RFB14_04100).
* 5-Phosphoribosylamine <=> 5-Phospho-alpha-D-ribose 1-diphosphate. 5-Phosphoribosylamine + Diphosphate + L-Glutamate <=> L-Glutamine + 5-Phospho-alpha-D-ribose 1-diphosphate + H2O (R01072, EC 2.4.2.14). Catalysed by amidophosphoribosyltransferase: purF (RFB14_22745).
* L-Leucine <=> 4-Methyl-2-oxopentanoate. L-Leucine + H2O + NAD+ <=> 4-Methyl-2-oxopentanoate + Ammonia + NADH + H+ (R01088, EC 1.4.1.9). Catalysed by leucine dehydrogenase: RFB14_15210.
* beta-D-Glucose <=> beta-D-Glucose 6-phosphate. ATP + beta-D-Glucose <=> ADP + beta-D-Glucose 6-phosphate (R01600, EC 2.7.1.2). Catalysed by glucokinase: RFB14_22445.
* Apo-[acyl-carrier protein] <=> Acyl-carrier protein. CoA + Apo-[acyl-carrier protein] <=> Adenosine 3',5'-bisphosphate + Acyl-carrier protein (R01625, EC 2.7.8.7). Catalysed by holo-[acyl-carrier protein] synthase: acpS (RFB14_23290).
* alpha-D-Glucose <=> alpha-D-Glucose 6-phosphate. ATP + alpha-D-Glucose <=> ADP + alpha-D-Glucose 6-phosphate (R01786, EC 2.7.1.2). Catalysed by glucokinase: RFB14_22445.
* N-Acetylornithine <=> N-Acetyl-L-glutamate 5-semialdehyde. N-Acetylornithine + 2-Oxoglutarate <=> N-Acetyl-L-glutamate 5-semialdehyde + L-Glutamate (R02283, EC 2.6.1.11). Catalysed by acetylornithine/N-succinyldiaminopimelate aminotransferase: RFB14_09585.
* (S)-3-Hydroxybutanoyl-CoA <=> Crotonoyl-CoA. (S)-3-Hydroxybutanoyl-CoA <=> Crotonoyl-CoA + H2O (R03026, EC 4.2.1.150). Catalysed by short-chain-enoyl-CoA hydratase: RFB14_09840.
* Links (S)-2-Methylbutanoyl-CoA and CoA. (S)-2-Methylbutanoyl-CoA + Enzyme N6-(dihydrolipoyl)lysine <=> CoA + [Dihydrolipoyllysine-residue (2-methylpropanoyl)transferase] S-(2-methylbutanoyl)dihydrolipoyllysine (R03174, EC 2.3.1.168). Catalysed by 2-oxoisovalerate dehydrogenase E2 component (dihydrolipoyl transacylase): RFB14_15190.
* 5-Phosphoribosylamine <=> 5'-Phosphoribosylglycinamide. ATP + 5-Phosphoribosylamine + Glycine <=> ADP + Orthophosphate + 5'-Phosphoribosylglycinamide (R04144, EC 6.3.4.13). Catalysed by phosphoribosylamine---glycine ligase: purD (RFB14_22715).
* 5'-Phosphoribosylglycinamide <=> 5'-Phosphoribosyl-N-formylglycinamide. 10-Formyltetrahydrofolate + 5'-Phosphoribosylglycinamide <=> Tetrahydrofolate + 5'-Phosphoribosyl-N-formylglycinamide (R04325, EC 2.1.2.2). Catalysed by phosphoribosylglycinamide formyltransferase 1: purN (RFB14_22735).
* 5'-Phosphoribosyl-N-formylglycinamide <=> 2-(Formamido)-N1-(5'-phosphoribosyl)acetamidine. ATP + 5'-Phosphoribosyl-N-formylglycinamide + L-Glutamine + H2O <=> ADP + Orthophosphate + 2-(Formamido)-N1-(5'-phosphoribosyl)acetamidine + L-Glutamate (R04463, EC 6.3.5.3). Catalysed by phosphoribosylformylglycinamidine synthase subunit PurS: purS (RFB14_22760); phosphoribosylformylglycinamidine synthase subunit PurQ / glutaminase: purQ; phosphoribosylformylglycinamidine synthase subunit PurL: purL (RFB14_22750).
* 2-(Formamido)-N1-(5'-phosphoribosyl)acetamidine <=> Aminoimidazole ribotide. ATP + 2-(Formamido)-N1-(5'-phosphoribosyl)acetamidine <=> ADP + Orthophosphate + Aminoimidazole ribotide (R04208, EC 6.3.3.1). Catalysed by phosphoribosylformylglycinamidine cyclo-ligase: purM (RFB14_22740).
* Aminoimidazole ribotide <=> 5-Carboxyamino-1-(5-phospho-D-ribosyl)imidazole. ATP + Aminoimidazole ribotide + HCO3- <=> ADP + Orthophosphate + 5-Carboxyamino-1-(5-phospho-D-ribosyl)imidazole (R07404, EC 6.3.4.18). Catalysed by 5-(carboxyamino)imidazole ribonucleotide synthase: purK (RFB14_22935).
* 5-Carboxyamino-1-(5-phospho-D-ribosyl)imidazole <=> 1-(5-Phospho-D-ribosyl)-5-amino-4-imidazolecarboxylate (R07405, EC 5.4.99.18). Catalysed by 5-(carboxyamino)imidazole ribonucleotide mutase: purE (RFB14_22940).
* 1-(5'-Phosphoribosyl)-5-amino-4-(N-succinocarboxamide)-imidazole <=> 1-(5'-Phosphoribosyl)-5-amino-4-imidazolecarboxamide. 1-(5'-Phosphoribosyl)-5-amino-4-(N-succinocarboxamide)-imidazole <=> Fumarate + 1-(5'-Phosphoribosyl)-5-amino-4-imidazolecarboxamide (R04559, EC 4.3.2.2). Catalysed by adenylosuccinate lyase: purB (RFB14_22930).
* 1-(5'-Phosphoribosyl)-5-amino-4-imidazolecarboxamide <=> 1-(5'-Phosphoribosyl)-5-formamido-4-imidazolecarboxamide. 10-Formyltetrahydrofolate + 1-(5'-Phosphoribosyl)-5-amino-4-imidazolecarboxamide <=> Tetrahydrofolate + 1-(5'-Phosphoribosyl)-5-formamido-4-imidazolecarboxamide (R04560, EC 2.1.2.3). Catalysed by phosphoribosylaminoimidazolecarboxamide formyltransferase / IMP cyclohydrolase: purH.
* 2-Octaprenyl-6-methoxy-1,4-benzoquinone <=> 2-Octaprenyl-3-methyl-6-methoxy-1,4-benzoquinone. 2-Octaprenyl-6-methoxy-1,4-benzoquinone + S-Adenosyl-L-methionine <=> 2-Octaprenyl-3-methyl-6-methoxy-1,4-benzoquinone + S-Adenosyl-L-homocysteine (R04990). Catalysed by demethylmenaquinone methyltransferase / 2-methoxy-6-polyprenyl-1,4-benzoquinol methylase: RFB14_14640.
* (S)-3-Methyl-2-oxopentanoic acid + Enzyme N6-(lipoyl)lysine <=> [Dihydrolipoyllysine-residue (2-methylpropanoyl)transferase] S-(2-methylbutanoyl)dihydrolipoyllysine + CO2 (R04225, EC 1.2.4.4). Catalysed by 2-oxoisovalerate dehydrogenase E1 component subunit alpha: RFB14_15200.
* Enzyme N6-(dihydrolipoyl)lysine + NAD+ <=> Enzyme N6-(lipoyl)lysine + NADH + H+ (R07618, EC 1.8.1.4). Catalysed by dihydrolipoyl dehydrogenase: lpdA.

Other genes on the map:
* RFB14_13460: nitric oxide synthase oxygenase [K00491; EC 1.14.14.47]
* plsX (RFB14_10870): phosphate acyltransferase [K03621; EC 2.3.1.274]

Modules complete in this genome:
* Lysine biosynthesis, DAP aminotransferase pathway, aspartate => lysine (M00527)
* Valine/isoleucine biosynthesis, pyruvate => valine / 2-oxobutanoate => isoleucine (M00019)
* Cysteine biosynthesis, serine => cysteine (M00021)
* Shikimate pathway, phosphoenolpyruvate + erythrose-4P => chorismate (M00022)
* C10-C20 isoprenoid biosynthesis, bacteria (M00364)
* Histidine biosynthesis, PRPP => histidine (M00026)
* Glyoxylate cycle (M00012)
* Pantothenate biosynthesis, valine/L-aspartate => pantothenate (M00119)
* C5 isoprenoid biosynthesis, non-mevalonate pathway (M00096)
* Leucine biosynthesis, 2-oxoisovalerate => 2-oxoisocaproate (M00432)
* dTDP-L-Rha biosynthesis, Glc-1P => dTDP-L-Rha (M00793)
